SRR9222396.asm1 (Gibbons-Lab/2021_microbiome_course_data): ATP-driven transport
Organism: an organism or community that the file does not name
12 reactions and 19 genes.
The model file names no subsystems; reactions are grouped by the subsystem or pathway that their identifiers have in BiGG, VMH, KEGG or MetaCyc, so a group may be only a fragment of its pathway.

1. L-arginine transport via ABC system (ARGabc), EC 3.6.3.21
   L-Arginine [extracellular space] + ATP [cytosol] + H2O [cytosol] → ADP [cytosol] + L-Arginine [cytosol] + H+ [cytosol] + Phosphate [cytosol]
   Genes: k141_138_17 or k141_176_28 or k141_204_138 or k141_231_3 or k141_246_21 or (k141_231_3 and k141_231_4) or (k141_138_15 and k141_138_17 and k141_246_21)
   Rhea 29879, 29880; MetaNetX MNXR95952

2. L-asparagine transport via ABC system (ASNabc)
   L-Asparagine [extracellular space] + ATP [cytosol] + H2O [cytosol] → ADP [cytosol] + L-Asparagine [cytosol] + H+ [cytosol] + Phosphate [cytosol]
   Genes: k141_138_17 or k141_176_28 or k141_204_138 or k141_231_3 or k141_246_21
   MetaNetX MNXR96065

3. Glycine transport via ABC system (GLYabc)
   ATP [cytosol] + Glycine [extracellular space] + H2O [cytosol] → ADP [cytosol] + Glycine [cytosol] + H+ [cytosol] + Phosphate [cytosol]
   Genes: k141_138_17 or k141_176_28 or k141_204_138 or k141_231_3 or k141_246_21
   MetaNetX MNXR100367

4. L-lysine transport via ABC system (LYSabc), EC 3.6.3.21
   ATP [cytosol] + H2O [cytosol] + L-Lysine [extracellular space] → ADP [cytosol] + H+ [cytosol] + L-Lysine [cytosol] + Phosphate [cytosol]
   Genes: k141_138_17 or k141_176_28 or k141_204_138 or k141_231_3 or k141_246_21
   Rhea 29887, 29888; MetaNetX MNXR101265

5. NAabc
   ATP [cytosol] + H2O [cytosol] + Sodium [extracellular space] → ADP [cytosol] + H+ [cytosol] + Sodium [cytosol] + Phosphate [cytosol]
   Genes: k141_155_4 or k141_66_71

6. NO3abc
   ATP [cytosol] + H2O [cytosol] + Nitrate [extracellular space] → ADP [cytosol] + H+ [cytosol] + Nitrate [cytosol] + Phosphate [cytosol]
   Genes: k141_40_2 or k141_40_3 or (k141_40_1 and k141_40_3)

7. PHEabc
   ATP [cytosol] + H2O [cytosol] + L-Phenylalanine [extracellular space] → ADP [cytosol] + H+ [cytosol] + L-Phenylalanine [cytosol] + Phosphate [cytosol]
   Genes: k141_138_17 or k141_176_28 or k141_204_138 or k141_231_3 or k141_246_21

8. Raffinose transport via ABC system (import) (RAFFabc)
   ATP [cytosol] + H2O [cytosol] + Raffinose [extracellular space] → ADP [cytosol] + H+ [cytosol] + Phosphate [cytosol] + Raffinose [cytosol]
   Genes: k141_232_42 and k141_238_17 and k141_42_54
   MetaNetX MNXR103417

9. L-serine transport via ABC system (SERabc)
   ATP [cytosol] + H2O [cytosol] + L-Serine [extracellular space] → ADP [cytosol] + H+ [cytosol] + Phosphate [cytosol] + L-Serine [cytosol]
   Genes: k141_138_17 or k141_176_28 or k141_204_138 or k141_231_3 or k141_246_21
   MetaNetX MNXR104351

10. L-threonine transport via ABC system (THRabc)
   ATP [cytosol] + H2O [cytosol] + L-Threonine [extracellular space] → ADP [cytosol] + H+ [cytosol] + Phosphate [cytosol] + L-Threonine [cytosol]
   Genes: k141_138_17 or k141_176_28 or k141_204_138 or k141_231_3 or k141_246_21 or (k141_155_17 and k141_155_18 and k141_155_19 and k141_155_20)
   MetaNetX MNXR104849

11. TRPabc
   ATP [cytosol] + H2O [cytosol] + L-Tryptophan [extracellular space] → ADP [cytosol] + H+ [cytosol] + Phosphate [cytosol] + L-Tryptophan [cytosol]
   Genes: k141_138_17 or k141_176_28 or k141_204_138 or k141_231_3 or k141_246_21

12. TYRabc
   ATP [cytosol] + H2O [cytosol] + L-Tyrosine [extracellular space] → ADP [cytosol] + H+ [cytosol] + Phosphate [cytosol] + L-Tyrosine [cytosol]
   Genes: k141_138_17 or k141_176_28 or k141_204_138 or k141_231_3 or k141_246_21